1260.0 (lanl/friendlyNets): One carbon pool by folate
Organism: Finegoldia magna
9 reactions and 7 genes.
The model file names no subsystems; reactions are grouped by the subsystem or pathway that their identifiers have in BiGG, VMH, KEGG or MetaCyc, so a group may be only a fragment of its pathway.

- NADP + 5-10-Methylenetetrahydrofolate <=> 5-10-Methenyltetrahydrofolate + NADPH in the cytosol. 5,10-methylenetetrahydrofolate:NADP+ oxidoreductase (EC 1.5.1.5), encoded by QKH79803.1.
- H2O + 5-10-Methenyltetrahydrofolate <=> H+ + 10-Formyltetrahydrofolate in the cytosol. 5,10-Methenyltetrahydrofolate 5-hydrolase(decyclizing) (EC 3.5.4.9), encoded by QKH79803.1.
- NH3 + 5-10-Methenyltetrahydrofolate => 5-Formiminotetrahydrofolate + 2 H+ in the cytosol. 5-Formiminotetrahydrofolate ammonia-lyase (cyclizing) (EC 4.3.1.4), encoded by QKH79073.1.
- N-Formyl-GAR + 2 H+ + Tetrahydrofolate <=> GAR + H2O + 5-10-Methenyltetrahydrofolate in the cytosol. rxn03005 (EC 2.1.2.2), encoded by QKH80648.1.
- H2O + 5-10-Methenyltetrahydrofolate <=> H+ + 5-Formyltetrahydrofolate in the cytosol. S-Aminomethyldihydrolipoylprotein:(6S)-tetrahydrofolate aminomethyltransferase (ammonia-forming) (EC 2.1.2.10), encoded by QKH80078.1.
- 5-Formyltetrahydrofolate + ATP => ADP + Phosphate + 5-10-Methenyltetrahydrofolate in the cytosol. 5-Formyltetrahydrofolate cyclo-ligase (ADP-forming) (EC 6.3.3.2), encoded by QKH80412.1.
- ATP + Formate + Tetrahydrofolate => ADP + Phosphate + 10-Formyltetrahydrofolate in the cytosol. Formate:tetrahydrofolate ligase (ADP-forming) (EC 6.3.4.3), encoded by QKH79597.1.
- NADP + Tetrahydrofolate <=> NADPH + H+ + Dihydrofolate in the cytosol. 5,6,7,8-Tetrahydrofolate:NADP+ oxidoreductase (EC 1.5.1.3), encoded by QKH79398.1.
- Dihydrofolate + NADP <=> Folate + NADPH + H+ in the cytosol. Dihydrofolate:NADP+ oxidoreductase (EC 1.5.1.3), encoded by QKH79398.1.

Genes: QKH79803.1, QKH79073.1, QKH80412.1, QKH79597.1, QKH80648.1, QKH80078.1, QKH79398.1